phosphopantothenate biosynthesis II in an organism or community that the file does not name
Subsystem of L_lactis_3A (DriesClose/Validation-PaRMMoSaHN), a genome-scale metabolic model of an organism or community that the file does not name. It holds 3 reactions and 1 gene.

- ATP + Pantetheine => H+ + ADP + Phosphopantetheine in the cytosol. ATP:pantothenate 4'-phosphotransferase (EC 2.7.1.33), encoded by EABAIN_07445.
- ATP + N-Pantothenoylcysteine => H+ + ADP + (R)-4'-Phosphopantothenoyl-L-cysteine in the cytosol. ATP:pantothenate 4'-phosphotransferase (EC 2.7.1.33), encoded by EABAIN_07445.
- ATP + PAN => H+ + ADP + 4-phosphopantothenate in the cytosol. ATP:pantothenate 4'-phosphotransferase (EC 2.7.1.33), encoded by EABAIN_07445.